Organism: Homo sapiens
Category: Metabolic

## Description
A triglyceride (TG, triacylglycerol, TAG, or triacylglyceride) is an ester derived from glycerol and three fatty acids. Triglycerides are the main constituents of body fat in humans and other animals, as well as vegetable fat. They are also present in the blood to enable the bidirectional transference of adipose fat and blood glucose from the liver, and are a major component of human skin oils. (Wikipedia) De novo biosynthesis of triglycerides is also known as the phosphatidic acid pathway, and it is mainly associated with the liver and adipose tissue. All membrane-localized enzymes are coloured dark green in the image. First, dihydroxyacetone phosphate (or glycerone phosphate) from glycolysis is used by the cytosolic enzyme glycerol-3-phosphate dehydrogenase [NAD(+)] to synthesize sn-glycerol 3-phosphate. Second, the mitochondrial outer membrane enzyme glycerol-3-phosphate acyltransferase esterifies an acyl-group to the sn-1 position of sn-glycerol 3-phosphate to form 1-acyl-sn-glycerol 3-phosphate (lysophosphatidic acid or LPA). The next three steps are localized to the endoplasmic reticulum membrane. The enzyme 1-acyl-sn-glycerol-3-phosphate acyltransferase converts LPA into phosphatidic acid (1,2-diacyl-sn-glycerol 3-phosphate) by esterifying an acyl-group to the sn-2 position of the glycerol backbone. Next, magnesium-dependent phosphatidate phosphatase catalyzes the conversion of phosphatidic acid into diacylglycerol. Last, the enzyme diacylglycerol O-acyltransferase synthesizes triacylglycerol from diacylglycerol and a fatty acyl-CoA.

## Steps
1. NADH + Dihydroxyacetone phosphate + Hydrogen Ion => NAD + Glycerol 3-phosphate; catalysed by Glycerol-3-phosphate dehydrogenase [NAD(+)], cytoplasmic (GPD1)
2. Octanoyl-CoA + Glycerol 3-phosphate => Coenzyme A + LPA(8:0/0:0); catalysed by Glycerol-3-phosphate acyltransferase 1, mitochondrial (GPAM)
3. LPA(8:0/0:0) + Isodocosanoyl-CoA => Coenzyme A + PA(8:0/i-22:0); catalysed by 1-acyl-sn-glycerol-3-phosphate acyltransferase alpha (AGPAT1)
4. Water + PA(8:0/i-22:0) => DG(8:0/i-22:0/0:0) + Phosphate; catalysed by Phosphatidate phosphatase LPIN1 (LPIN1)
5. Isooctadecanoyl-CoA + DG(8:0/i-22:0/0:0) => Coenzyme A + TG(8:0/i-22:0/i-18:0); catalysed by Diacylglycerol O-acyltransferase 1 (DGAT1)

## Linked pathways
Glycolysis via Dihydroxyacetone phosphate

## Proteins
Glycerol-3-phosphate acyltransferase 1, mitochondrial (GPAM, Q9HCL2); Glycerol-3-phosphate dehydrogenase [NAD(+)], cytoplasmic (GPD1, P21695); 1-acyl-sn-glycerol-3-phosphate acyltransferase alpha (AGPAT1, Q99943); Diacylglycerol O-acyltransferase 1 (DGAT1, O75907); Phosphatidate phosphatase LPIN1 (LPIN1, Q14693)

## Metabolites
Coenzyme A; DG(8:0/i-22:0/0:0); Dihydroxyacetone phosphate; Glycerol 3-phosphate; Hydrogen Ion; Isodocosanoyl-CoA; Isooctadecanoyl-CoA; LPA(8:0/0:0); NAD; NADH; Octanoyl-CoA; PA(8:0/i-22:0); Phosphate; TG(8:0/i-22:0/i-18:0); Water

## References
PMID 18238778, PMID 21873652, PMID 16214399, PMID 8944226, PMID 24549054, PMID 7772607, PMID 14702039, PMID 17974005

Pathway: De Novo Triacylglycerol Biosynthesis TG(8:0/i-22:0/i-18:0) (SMP0037830, PW038733)